Path2Models BMID000000142680: Lipopolysaccharide biosynthesis
Organism: Candidatus Kinetoplastibacterium blastocrithidii TCC012E
12 reactions and 11 genes.
The model assigns no subsystems; reactions are grouped by the KEGG pathway of their KEGG reaction, so a group may be only a fragment of its pathway. Arrows are two-way because the pipeline did not curate directions.

1. R05146 (MNXR37169_i), EC 2.3.1.-
   (KDO)2-(lauroyl)-lipid IVA + holo-[acyl-carrier protein] <=> a dodecanoyl-[acp] + (KDO)2-lipid IVA  (intracellular)
   Genes: BCUE_0117
   KEGG R05146

2. CMP-3-deoxy-D-manno-oct-2-ulosonate:(KDO)-lipid IVA 3-deoxy-D-manno-oct-2-ulosonate transferase (MNXR3620_i), EC 2.4.99.13
   H(+) + CMP + (KDO)2-lipid IVA <=> (KDO)-lipid IVA + CMP-3-deoxy-D-manno-octulosonate  (intracellular)
   Genes: BCUE_0132
   KEGG R05074, R06285

3. CTP:3-deoxy-D-manno-octulosonate cytidylyltransferase (MNXR3174_i), EC 2.7.7.38
   H(+) + diphosphate(3-) + CMP-3-deoxy-D-manno-octulosonate <=> CTP(3-) + 3-deoxy-D-manno-octulosonate  (intracellular)
   Genes: BCUE_0519
   KEGG R03351

4. 3-Deoxy-D-manno-octulosonate-8-phosphate 8-phosphohydrolase (MNXR3175_i), EC 3.1.3.45
   phosphate + 3-deoxy-D-manno-octulosonate <=> 8-phosphonato-3-deoxy-D-manno-oct-2-ulosonate(3-) + H2O  (intracellular)
   Genes: BCUE_0082
   KEGG R03350

5. phosphoenolpyruvate:D-arabinose-5-phosphate C-(1-carboxyvinyl)transferase (phosphate-hydrolysing, 2-carboxy-2-oxoethyl-forming) (MNXR3176_i), EC 2.5.1.55, 4.1.2.16
   D-arabinose 5-phosphate + H2O + phosphoenolpyruvate <=> 8-phosphonato-3-deoxy-D-manno-oct-2-ulosonate(3-) + phosphate  (intracellular)
   Genes: BCUE_0707
   KEGG R03254

6. CMP-3-deoxy-D-manno-oct-2-ulosonate:lipid IVA 3-deoxy-D-manno-oct-2-ulosonate transferase (MNXR3619_i), EC 2.4.99.12
   H(+) + (KDO)-lipid IVA + CMP <=> lipid IVA(4-) + CMP-3-deoxy-D-manno-octulosonate  (intracellular)
   Genes: BCUE_0132
   KEGG R04658

7. ATP:2,3,2',3'-tetrakis(3-hydroxytetradecanoyl)-D-glucosaminyl-beta-D-1,6-glucosaminyl-alpha-phosphate 4-O'-phosphotransferase (MNXR5010_i), EC 2.7.1.130
   H(+) + lipid IVA(4-) + ADP <=> lipid A disaccharide + ATP  (intracellular)
   Genes: BCUE_0521
   KEGG R04657

8. UDP-2,3-bis(3-hydroxytetradecanoyl)glucosamine:2,3-bis-(3-hydroxytetradecanoyl)-alpha-D-glucosaminyl-1-phosphate 2,3-bis(3-hydroxytetradecanoyl)-glucosaminyltransferase (MNXR55674_i), EC 2.4.1.182
   H(+) + lipid A disaccharide + UDP <=> UDP-2,3-bis(3-hydroxytetradecanoyl)-D-glucosamine(2-) + lipid X(2-)  (intracellular)
   Genes: BCUE_0569
   KEGG R04606

9. UDP-2,3-bis[(3R)-3-hydroxymyristoyl]-alpha-D-glucosamine 2,3-bis[(3R)-3-hydroxymyristoyl]-beta-D-glucosaminyl 1-phosphate phosphohydrolase (MNXR5314_i), EC 3.6.1.54
   2 H(+) + lipid X(2-) + UMP(2-) <=> UDP-2,3-bis(3-hydroxytetradecanoyl)-D-glucosamine(2-) + H2O  (intracellular)
   Genes: BCUE_0389
   KEGG R04549

10. (3R)-3-hydroxymyristoyl-[acyl-carrier protein]:UDP-3-O-[(3R)-3-hydroxymyristoyl]-alpha-D-glucosamine N-acetyltransferase (MNXR36061_i), EC 2.3.1.191
   UDP-2,3-bis(3-hydroxytetradecanoyl)-D-glucosamine(2-) + holo-[acyl-carrier protein] <=> (3R)-3-Hydroxytetradecanoyl-[acyl-carrier protein] + UDP-3-O-[(3R)-3-hydroxytetradecanoyl]-D-glucosamine(1-)  (intracellular)
   Genes: BCUE_0566
   KEGG R04550

11. (R)-3-Hydroxytetradecanoly-[acyl-carrier-protein]:UDP-N-acetyl-glucosamine 3-O-(3-hydroxytetradecanoyl)transferase (MNXR36064_i), EC 2.3.1.129
   UDP-3-O-[(3R)-3-hydroxytetradecanoyl]-N-acetyl-alpha-D-glucosamine + holo-[acyl-carrier protein] <=> (3R)-3-Hydroxytetradecanoyl-[acyl-carrier protein] + UDP-N-acetyl-alpha-D-glucosamine(2-)  (intracellular)
   Genes: BCUE_0568
   KEGG R04567

12. UDP-3-O-[(3R)-3-hydroxymyristoyl]-N-acetylglucosamine amidohydrolase (MNXR56025_i), EC 3.5.1.108
   H2O + UDP-3-O-[(3R)-3-hydroxytetradecanoyl]-N-acetyl-alpha-D-glucosamine <=> UDP-3-O-[(3R)-3-hydroxytetradecanoyl]-D-glucosamine(1-) + acetate  (intracellular)
   Genes: BCUE_0862
   KEGG R04587